One subsystem of Path2Models BMID000000140403, a genome-scale metabolic model of Clostridium sp. BNL1100: 23 reactions and 27 genes.
The model assigns no subsystems; reactions are grouped by the KEGG pathway of their KEGG reaction, so a group may be only a fragment of its pathway. Arrows are two-way because the pipeline did not curate directions.

1. alpha-D-Glucose 1-phosphate 1,6-phosphomutase, EC 5.4.2.10, 5.4.2.2, 5.4.2.5, 5.4.2.6, 5.4.2.8
   alpha-D-glucose 6-phosphate(2-) <=> alpha-D-glucose 1-phosphate(2-)  (intracellular)
   Genes: Clo1100_1121 or MetaCyc_GJVM_1119_MONOMER

2. UTP:alpha-D-glucose-1-phosphate uridylyltransferase, EC 2.7.7.9
   H(+) + diphosphate(3-) + UDP-D-glucose(2-) <=> H(+) + UTP (3-) + alpha-D-glucose 1-phosphate(2-)  (intracellular)
   Genes: Clo1100_4006 or MetaCyc_GJVM_4002_MONOMER

3. UDP-glucose:alpha-D-galactose-1-phosphate uridylyltransferase, EC 2.7.7.12
   alpha-D-galactose 1-phosphate(2-) + UDP-D-glucose(2-) <=> alpha-D-glucose 1-phosphate(2-) + UDP-alpha-D-galactose  (intracellular)
   Genes: Clo1100_1081 or Clo1100_2716 or MetaCyc_GJVM_1079_MONOMER or MetaCyc_GJVM_2714_MONOMER

4. UDP-glucose 4-epimerase, EC 5.1.3.2
   UDP-D-glucose(2-) <=> UDP-alpha-D-galactose  (intracellular)
   Genes: Clo1100_0395 or Clo1100_1083 or MetaCyc_GJVM_395_MONOMER or MetaCyc_GJVM_1081_MONOMER

5. UTP:alpha-D-galactose-1-phosphate uridylyltransferase, EC 2.7.7.10
   H(+) + diphosphate(3-) + UDP-alpha-D-galactose <=> H(+) + UTP (3-) + alpha-D-galactose 1-phosphate(2-)  (intracellular)
   Genes: Clo1100_1081 or Clo1100_2716 or MetaCyc_GJVM_1079_MONOMER or MetaCyc_GJVM_2714_MONOMER

6. ATP:D-galactose 1-phosphotransferase, EC 2.7.1.6
   H(+) + alpha-D-galactose 1-phosphate(2-) + ADP <=> ATP + D-galactopyranose  (intracellular)
   Genes: Clo1100_1082 or Clo1100_2715

7. R03634, EC 3.2.1.22
   raffinose + D-galactopyranose <=> stachyose + H2O  (intracellular)
   Genes: Clo1100_0917 or Clo1100_1931 or Clo1100_4039

8. R05549, EC 3.2.1.22
   melibiose + D-galactopyranose <=> manninotriose + H2O  (intracellular)
   Genes: Clo1100_0917 or Clo1100_1931 or Clo1100_4039

9. Raffinose galactohydrolase, EC 3.2.1.22
   H2O + raffinose <=> sucrose + D-galactopyranose  (intracellular)
   Genes: Clo1100_0917 or Clo1100_1931 or Clo1100_4039

10. Galactosylglycerol galactohydrolase, EC 3.2.1.22
   H2O + 3-beta-D-galactosyl-sn-glycerol <=> alditol + D-galactopyranose  (intracellular)
   Genes: Clo1100_0917 or Clo1100_1931 or Clo1100_4039

11. Epimelibiose galactohydrolase, EC 3.2.1.22
   H2O + Epimelibiose <=> D-mannopyranose + D-galactopyranose  (intracellular)
   Genes: Clo1100_0917 or Clo1100_1931 or Clo1100_4039

12. Melibiitol galactohydrolase, EC 3.2.1.22
   H2O + 1-O-β-D-glucopyranosyl-D-mannitol <=> D-glucitol + D-galactopyranose  (intracellular)
   Genes: Clo1100_0917 or Clo1100_1931 or Clo1100_4039

13. 3-O-alpha-D-Galactosyl-1D-myo-inositol galactohydrolase, EC 3.2.1.22
   H2O + alpha-D-galactosyl-(1->3)-1D-myo-inositol <=> myo-inositol + D-galactopyranose  (intracellular)
   Genes: Clo1100_0917 or Clo1100_1931 or Clo1100_4039

14. Galactan galactohydrolase, EC 3.2.1.23
   H2O + galactan <=> galactan + D-galactopyranose  (intracellular)
   Genes: Clo1100_0768

15. melibiose galactohydrolase, EC 3.2.1.20, 3.2.1.22
   melibiose + H2O <=> D-glucopyranose + D-galactopyranose  (intracellular)
   Genes: Clo1100_0917 or Clo1100_1931 or Clo1100_4039

16. sucrose glucohydrolase, EC 3.2.1.10, 3.2.1.20, 3.2.1.26, 3.2.1.48
   sucrose + H2O <=> beta-D-fructofuranose + D-glucopyranose  (intracellular)
   Genes: Clo1100_2816

17. UTP:D-Tagatose 6-phosphate 1-phosphotransferase, EC 2.7.1.11
   2 H(+) + D-tagatose 1,6-bisphosphate + UDP <=> UTP (3-) + D-tagatofuranose 6-phosphate(2-)  (intracellular)
   Genes: Clo1100_2661 or Clo1100_3148

18. ATP:D-tagatose-6-phosphate 1-phosphotransferase, EC 2.7.1.11, 2.7.1.144, 2.7.1.145, 2.7.1.56
   H(+) + D-tagatose 1,6-bisphosphate + ADP <=> ATP + D-tagatofuranose 6-phosphate(2-)  (intracellular)
   Genes: Clo1100_2661 or Clo1100_3148

19. CTP:D-Tagatose 6-phosphate 1-phosphotransferase, EC 2.7.1.11
   2 H(+) + D-tagatose 1,6-bisphosphate + CDP <=> CTP(3-) + D-tagatofuranose 6-phosphate(2-)  (intracellular)
   Genes: Clo1100_2661 or Clo1100_3148

20. ITP:D-Tagatose 6-phosphate 1-phosphotransferase, EC 2.7.1.11
   2 H(+) + D-tagatose 1,6-bisphosphate + IDP <=> ITP(3-) + D-tagatofuranose 6-phosphate(2-)  (intracellular)
   Genes: Clo1100_2661 or Clo1100_3148

21. ATP:alpha-D-glucose 6-phosphotransferase, EC 2.7.1.1, 2.7.1.2
   H(+) + alpha-D-glucose 6-phosphate(2-) + ADP <=> ATP + alpha-D-glucose  (intracellular)
   Genes: Clo1100_1778 or Clo1100_3078 or Clo1100_3208 or Clo1100_3878 or MetaCyc_GJVM_3874_MONOMER

22. alpha-D-Glucose 6-phosphate phosphohydrolase, EC 3.1.3.9
   H2O + alpha-D-glucose 6-phosphate(2-) <=> phosphate + alpha-D-glucose  (intracellular)
   Genes: Clo1100_1778 or Clo1100_3078 or Clo1100_3208 or Clo1100_3878

23. N-acetyl-D-galactosamine 6-phosphate amidohydrolase, EC 3.5.1.25
   H2O + N-acetyl-D-galactosamine 6-phosphate <=> acetate + D-galactosamine 6-phosphate  (intracellular)
   Genes: MetaCyc_GJVM_3078_MONOMER

Subsystem: Galactose metabolism